Organism: Saccharomyces cerevisiae S288C
Source: YMDB

Reactions of these enzymes among the pathway's metabolites:
1. PA(14:1(11Z)/14:1(9Z)) + Hydrogen Ion + Cytidine triphosphate => Pyrophosphate + CDP-DG(14:1(11Z)/14:1(9Z)); enzyme: Phosphatidate cytidylyltransferase (CDS1), Phosphatidate cytidylyltransferase, mitochondrial (TAM41)
2. CDP-DG(14:1(11Z)/14:1(9Z)) + Glycerol 3-phosphate => PGP(16:0/16:0) + Hydrogen Ion + Cytidine monophosphate; enzyme: CDP-diacylglycerol--glycerol-3-phosphate 3-phosphatidyltransferase (PGS1)
3. PGP(16:0/16:0) + water => phosphate + PG(16:0/16:0); enzyme: Phosphatidylglycerophosphatase GEP4, mitochondrial (GEP4)
4. PG(16:0/16:0) + CDP-DG(18:0/24:0) => Cytidine monophosphate + Hydrogen Ion + CL(14:1(11Z)/14:1(9Z)/18:0/24:0); enzyme: Cardiolipin synthase (CRD1)
5. CL(14:1(11Z)/14:1(9Z)/18:0/24:0) => 1-MLCL(0:0/16:0/16:0/16:0); enzyme: Cld1p (N1P9W4)
6. 2-MLCL(16:0/16:0/16:0/0:0) => CL(14:1(11Z)/14:1(9Z)/18:0/24:0); enzyme: Taz1p (N1NWI7)

Proteins:
Probable 1-acyl-sn-glycerol-3-phosphate acyltransferase (SLC1, YDL052C, P33333); Glycerol-3-phosphate O-acyltransferase 1 (GPT1, YBL011W, P32784); Glycerol-3-phosphate O-acyltransferase 2 (GPT2, YKR067W, P36148); Lysophospholipid acyltransferase (ALE1, YOR175C, Q08548); CDP-diacylglycerol--glycerol-3-phosphate 3-phosphatidyltransferase (PGS1, YCL004W, P25578); Phosphatidate cytidylyltransferase (CDS1, YBR029C, P38221); Cardiolipin synthase (CRD1, YDL142C, Q07560); Lipase 5 (TGL5, YOR081C, Q12043); Lipase 4 (TGL4, YKR089C, P36165); Phosphatidylglycerophosphatase GEP4, mitochondrial (GEP4, YHR100C, P38812); Taz1p (N1NWI7); Cld1p (N1P9W4); Mitochondrial distribution and morphology protein 35 (MDM35, YKL053C-A, O60200); Mitochondrial distribution and morphology protein 10 (MDM10, YAL010C, P18409); Maintenance of mitochondrial morphology protein 1 (MMM1, YLL006W, P41800); Mitochondrial distribution and morphology protein 34 (MDM34, YGL219C, P53083); Phosphatidate cytidylyltransferase, mitochondrial (TAM41, YGR046W, P53230); Protein UPS1, mitochondrial (UPS1, YLR193C, Q05776); Lysophosphatidic acid:oleoyl-CoA acyltransferase 1 (LOA1, YPR139C, Q06508); Mitochondrial distribution and morphology protein 12 (MDM12, YOL009C, Q92328)

Metabolites:
Coenzyme A; Glycerol 3-phosphate; Pyrophosphate; LPA(16:0/0:0); Cytidine triphosphate; Palmityl-CoA; Dihydroxyacetone phosphate; Cytidine monophosphate; NADPH; NADP; hexadec-2-enoyl-CoA; palmitoyl-CoA; hydron; water; phosphate; PA(16:0/16:1(9Z)); CL(14:1(11Z)/14:1(9Z)/18:0/24:0); 1-MLCL(0:0/16:0/16:0/16:0); 2-MLCL(16:0/16:0/16:0/0:0); CDP-DG(14:1(11Z)/14:1(9Z)); CDP-DG(18:0/24:0); PA(14:1(11Z)/14:1(9Z)); PGP(16:0/16:0); PG(16:0/16:0); Glycerone phosphate

Pathway: Cardiolipin Biosynthesis CL(14:1(11Z)/14:1(9Z)/18:0/24:0) (PW009633)